Pantothenate and CoA biosynthesis - Proteus mirabilis HI4320
KEGG pathway pmr00770
Organism: Proteus mirabilis HI4320 (Prokaryotes > Bacteria > Enterobacteria > Proteus)
The steps and any description are KEGG's general ones. This genome's genes are matched to them by orthology.
Class: Metabolism > Metabolism of cofactors and vitamins

[Pantothenate biosynthesis, valine/L-aspartate => pantothenate (module M00119, complete in this genome)]
1) L-Valine <=> 3-Methyl-2-oxobutanoic acid. L-Valine + 2-Oxoglutarate <=> 3-Methyl-2-oxobutanoic acid + L-Glutamate (R01214, EC 2.6.1.42). Catalysed by branched-chain amino acid aminotransferase: ilvE (PMI3301).
2) 3-Methyl-2-oxobutanoic acid => 2-Dehydropantoate. 5,10-Methylenetetrahydrofolate + 3-Methyl-2-oxobutanoic acid + H2O <=> Tetrahydrofolate + 2-Dehydropantoate (R01226, EC 2.1.2.11). Catalysed by 3-methyl-2-oxobutanoate hydroxymethyltransferase: panB (PMI0196).
3) 2-Dehydropantoate <=> (R)-Pantoate. (R)-Pantoate + NADP+ <=> 2-Dehydropantoate + NADPH + H+ (R02472, EC 1.1.1.169). Catalysed by 2-dehydropantoate 2-reductase: panE (PMI0102).
4) New starting compound: L-Aspartate => beta-Alanine. L-Aspartate <=> beta-Alanine + CO2 (R00489, EC 4.1.1.11). Catalysed by aspartate 1-decarboxylase: panD (PMI0194).
5) (R)-Pantoate + beta-Alanine => Pantothenate. ATP + (R)-Pantoate + beta-Alanine <=> AMP + Diphosphate + Pantothenate (R02473, EC 6.3.2.1). Catalysed by pantoate--beta-alanine ligase: panC (PMI0195).

[Coenzyme A biosynthesis, pantothenate => CoA (module M00120, complete in this genome)]
1) Pantothenate => D-4'-Phosphopantothenate. ATP + Pantothenate <=> ADP + D-4'-Phosphopantothenate (R03018, EC 2.7.1.33). Catalysed by type I pantothenate kinase: coaA (PMI3250).
2) D-4'-Phosphopantothenate => (R)-4'-Phosphopantothenoyl-L-cysteine. CTP + D-4'-Phosphopantothenate + L-Cysteine <=> CMP + Diphosphate + (R)-4'-Phosphopantothenoyl-L-cysteine (R04231, EC 6.3.2.5). Catalysed by phosphopantothenoylcysteine decarboxylase / phosphopantothenate---cysteine ligase: coaBC (PMI3155).
3) (R)-4'-Phosphopantothenoyl-L-cysteine => Pantetheine 4'-phosphate. (R)-4'-Phosphopantothenoyl-L-cysteine <=> Pantetheine 4'-phosphate + CO2 (R03269, EC 4.1.1.36). Catalysed by phosphopantothenoylcysteine decarboxylase / phosphopantothenate---cysteine ligase: coaBC.
4) Pantetheine 4'-phosphate <=> Dephospho-CoA. ATP + Pantetheine 4'-phosphate <=> Diphosphate + Dephospho-CoA (R03035, EC 2.7.7.3). Catalysed by pantetheine-phosphate adenylyltransferase: coaD (PMI3165).
5) Dephospho-CoA => CoA. ATP + Dephospho-CoA <=> ADP + CoA (R00130, EC 2.7.1.24). Catalysed by dephospho-CoA kinase: coaE (PMI2052).

[Further reactions]
* 3-Aminopropanal => beta-Alanine. 3-Aminopropanal + NAD+ + H2O <=> beta-Alanine + NADH + H+ (R00904, EC 1.2.1.3). Catalysed by aldehyde dehydrogenase (NAD+): aldB (PMI2113).
* Pantetheine 4'-phosphate <=> Dephospho-CoA. Dephospho-CoA + H2O <=> Pantetheine 4'-phosphate + AMP (R03036, EC 3.6.1.9). Catalysed by nucleoside triphosphate diphosphatase: mazG (PMI0218).
* CoA + Apo-[acyl-carrier protein] => Acyl-carrier protein + Adenosine 3',5'-bisphosphate. CoA + Apo-[acyl-carrier protein] <=> Adenosine 3',5'-bisphosphate + Acyl-carrier protein (R01625, EC 2.7.8.7, 2.7.8.-). Catalysed by holo-[acyl-carrier protein] synthase: acpS (PMI1884), PMI2913; 4'-phosphopantetheinyl transferase: nrpG (PMI2605).
* Acyl-carrier protein => Pantetheine 4'-phosphate + Apo-[acyl-carrier protein]. Acyl-carrier protein + H2O <=> Pantetheine 4'-phosphate + Apo-[acyl-carrier protein] (R01623, EC 3.1.4.14). Catalysed by acyl carrier protein phosphodiesterase: PMI0074.
* Pyruvate => (S)-2-Acetolactate. (S)-2-Acetolactate + CO2 <=> 2 Pyruvate (R00226, EC 2.2.1.6). Catalysed by acetolactate synthase I/II/III large subunit: ilvG (PMI3299), ilvB (PMI3519), budB (PMI1058); acetolactate synthase I/III small subunit: ilvN (PMI3520); acetolactate synthase II small subunit: ilvM (PMI3300).
* (S)-2-Acetolactate => (R)-2,3-Dihydroxy-3-methylbutanoate. (R)-2,3-Dihydroxy-3-methylbutanoate + NADP+ <=> (S)-2-Acetolactate + NADPH + H+ (R04439, EC 1.1.1.86). Catalysed by ketol-acid reductoisomerase: ilvC (PMI3305).
* (R)-2,3-Dihydroxy-3-methylbutanoate => 3-Methyl-2-oxobutanoic acid. (R)-2,3-Dihydroxy-3-methylbutanoate <=> 3-Methyl-2-oxobutanoic acid + H2O (R04441, EC 4.2.1.9). Catalysed by dihydroxy-acid dehydratase: ilvD (PMI3302).
* 3-Ureidopropionate => beta-Alanine. 3-Ureidopropionate + H2O <=> beta-Alanine + CO2 + Ammonia (R00905, EC 3.5.1.6). Catalysed by beta-ureidopropionase / N-carbamoyl-L-amino-acid hydrolase: PMI0287.
* Pantetheine => Pantetheine 4'-phosphate. ATP + Pantetheine <=> ADP + Pantetheine 4'-phosphate (R02971, EC 2.7.1.33). Catalysed by type I pantothenate kinase: coaA.
* N-((R)-Pantothenoyl)-L-cysteine => (R)-4'-Phosphopantothenoyl-L-cysteine. ATP + N-((R)-Pantothenoyl)-L-cysteine <=> ADP + (R)-4'-Phosphopantothenoyl-L-cysteine (R04391, EC 2.7.1.33). Catalysed by type I pantothenate kinase: coaA.

[Modules complete in this genome]
* Valine/isoleucine biosynthesis, pyruvate => valine / 2-oxobutanoate => isoleucine (M00019)
* Pantothenate biosynthesis, valine/L-aspartate => pantothenate (M00119)
* Coenzyme A biosynthesis, pantothenate => CoA (M00120)
